One subsystem of EMBL GEMs Thermus scotoductus SA 01, a genome-scale metabolic model of Thermus scotoductus SA 01: 3 reactions and 3 genes.
The model file names no subsystems; reactions are grouped by the subsystem or pathway that their identifiers have in BiGG, VMH, KEGG or MetaCyc, so a group may be only a fragment of its pathway.

1. Fatty acid  CoA ligase  hexadecanoate, EC 6.2.1.3
   ATP + CoA + Hexadecanoate (n-C16:0) => AMP + Palmitoyl-CoA (n-C16:0CoA) + Diphosphate  (cytosol)
   Genes: WP_015716487.1 or WP_015716812.1 or WP_015717785.1

2. Fatty acid  CoA ligase  hexadecenoate
   ATP + CoA + Hexadecenoate (n-C16:1) => AMP + Hexadecenoyl-CoA (n-C16:1CoA) + Diphosphate  (cytosol)
   Genes: WP_015716812.1 or WP_015717785.1

3. Fatty acid  CoA ligase  octadecenoate
   ATP + CoA + Octadecenoate (n-C18:1) => AMP + Octadecenoyl-CoA (n-C18:1CoA) + Diphosphate  (cytosol)
   Genes: WP_015716812.1 or WP_015717785.1

Subsystem: Fatty acid activation